pyrimidine deoxyribonucleotides dephosphorylation in an organism or community that the file does not name
Subsystem of ecoli_k12 (kshitijtandon/fisabio-gapseq-workshop), a genome-scale metabolic model of an organism or community that the file does not name. It holds 15 reactions and 5 genes.

reaction | equation | compartment | EC | gene rule | PMID
NAD+ phosphohydrolase | H2O + NAD => 2 H+ + AMP + Nicotinamide ribonucleotide | cytosol | 3.6.1.22 | NP_416754.1 or NP_417261.1 or NP_417714.1 or NP_418097.2 or YP_026280.1 | -
FAD nucleotidohydrolase | H2O + FAD => 2 H+ + AMP + FMN | cytosol | 3.6.1.9, 3.6.1.19 | NP_416754.1 or NP_417261.1 or NP_417714.1 or NP_418097.2 | -
UDP-glucose glucophosphohydrolase | H2O + UDP-glucose => 2 H+ + UMP + Glucose-1-phosphate | cytosol | 3.6.1.9, 3.6.1.19 | NP_416754.1 or NP_417261.1 or NP_417714.1 or NP_418097.2 | -
GTP diphosphohydrolase (diphosphate-forming) | H2O + GTP => PPi + 2 H+ + GMP | cytosol | 3.6.1.9, 3.6.1.19 | NP_416754.1 or NP_417261.1 or NP_417714.1 or NP_418097.2 | -
3'-phosphoadenylyl-sulfate sulfohydrolase | H2O + 3-phosphoadenylylsulfate => 2 H+ + Adenosine 3-5-bisphosphate + Sulfate | cytosol | 3.6.1.9, 3.6.1.19 | NP_416754.1 or NP_417261.1 or NP_417714.1 or NP_418097.2 | -
Uridine triphosphate pyrophosphohydrolase | H2O + UTP => PPi + 2 H+ + UMP | cytosol | 3.6.1.9, 3.6.1.19 | NP_416754.1 or NP_417261.1 or NP_417714.1 or NP_418097.2 | -
Inosine 5'-triphosphate pyrophosphohydrolase | H2O + ITP => PPi + 2 H+ + IMP | cytosol | 3.6.1.9, 3.6.1.19 | NP_416754.1 or NP_417261.1 or NP_417714.1 or NP_418097.2 | -
2'-Deoxyguanosine 5'-triphosphate diphosphohydrolase | H2O + dGTP => PPi + 2 H+ + dGMP | cytosol | 3.6.1.9, 3.6.1.19 | NP_416754.1 or NP_417261.1 or NP_417714.1 or NP_418097.2 | -
dUTP nucleotidohydrolase | H2O + dUTP => PPi + 2 H+ + dUMP | cytosol | 3.6.1.9, 3.6.1.19 | NP_416754.1 or NP_417261.1 or NP_417714.1 or NP_418097.2 | -
XTP pyrophosphohydrolase | H2O + XTP => PPi + 2 H+ + XMP | cytosol | 3.6.1.9, 3.6.1.19 | NP_416754.1 or NP_417261.1 or NP_417714.1 or NP_418097.2 | -
Deamino-NAD+ nucleotidohydrolase | H2O + Deamido-NAD => 2 H+ + AMP + Nicotinate ribonucleotide | cytosol | 3.6.1.22 | NP_416754.1 or NP_417261.1 or NP_417714.1 or NP_418097.2 or YP_026280.1 | -
Dephospho-CoA nucleotidohydrolase | H2O + Dephospho-CoA => 2 H+ + AMP + Phosphopantetheine | cytosol | 3.6.1.9, 3.6.1.19 | NP_416754.1 or NP_417261.1 or NP_417714.1 or NP_418097.2 | -
2'-Deoxyinosine-5'-triphosphate pyrophosphohydrolase | H2O + dITP => PPi + 2 H+ + dIMP | cytosol | 3.6.1.9, 3.6.1.19 | NP_416754.1 or NP_417261.1 or NP_417714.1 or NP_418097.2 | -
Dinucleotide nucleotidohydrolase | H2O + Dinucleotide => 2 Mononucleotide | cytosol | 3.6.1.9, 3.6.1.19 | NP_416754.1 or NP_417261.1 or NP_417714.1 or NP_418097.2 | -
inosine triphosphate pyrophosphatase | H2O + 6-Thioinosine-5'-triphosphate => PPi + H+ + 6-Thioinosine 5'-monophosphate | cytosol | 3.6.1.9, 3.6.1.19 | NP_416754.1 or NP_417261.1 or NP_417714.1 or NP_418097.2 | -

Genes: NP_416754.1, NP_417261.1, NP_417714.1, NP_418097.2, YP_026280.1